A KEGG organism pathway
Organism: Atrimonas thermophila (Prokaryotes > Bacteria > Atribacterota > Atrimonas) (part 2 of 2)
Genes are placed on KEGG's reference pathway by orthology. The organism may not use every step.

Further reactions:
  Pyruvate <=> Acetyl-CoA. 2 Reduced ferredoxin + Acetyl-CoA + CO2 + 2 H+ <=> 2 Oxidized ferredoxin + Pyruvate + CoA (R01196, EC 1.2.7.1, 1.2.7.11). Catalysed by pyruvate ferredoxin oxidoreductase alpha subunit: M15_22300; pyruvate ferredoxin oxidoreductase beta subunit: M15_22310; pyruvate ferredoxin oxidoreductase delta subunit: porD (M15_22290); pyruvate ferredoxin oxidoreductase gamma subunit: M15_22280; 2-oxoglutarate/2-oxoacid ferredoxin oxidoreductase subunit alpha: M15_07140, M15_10190; 2-oxoglutarate/2-oxoacid ferredoxin oxidoreductase subunit beta: M15_07150, M15_10180.
  Sinapyl alcohol <=> Syringyl lignin (R03919, EC 1.11.1.21). Catalysed by catalase-peroxidase: katG (M15_18690).
  L-Tyrosine <=> 3-(4-Hydroxyphenyl)pyruvate. L-Tyrosine + 2-Oxoglutarate <=> 3-(4-Hydroxyphenyl)pyruvate + L-Glutamate (R00734, EC 2.6.1.1, 2.6.1.9). Catalysed by aspartate aminotransferase: M15_19970, M15_20750; histidinol-phosphate aminotransferase: hisC.
  Coniferyl alcohol <=> Guaiacyl lignin (R02596, EC 1.11.1.21). Catalysed by catalase-peroxidase: katG.
  4-Coumaryl alcohol <=> p-Hydroxyphenyl lignin (R04007, EC 1.11.1.21). Catalysed by catalase-peroxidase: katG.
  Dimethylallyl diphosphate <=> tRNA containing 6-isopentenyladenosine. Dimethylallyl diphosphate + tRNA adenine <=> Diphosphate + tRNA containing 6-isopentenyladenosine (R01122, EC 2.5.1.75). Catalysed by tRNA dimethylallyltransferase: miaA (M15_07480).
  Dimethylallyl diphosphate <=> 1-Hydroxy-2-methyl-2-butenyl 4-diphosphate. Dimethylallyl diphosphate + 2 Oxidized ferredoxin + H2O <=> 1-Hydroxy-2-methyl-2-butenyl 4-diphosphate + 2 Reduced ferredoxin + 2 H+ (R08210, EC 1.17.7.4). Catalysed by 4-hydroxy-3-methylbut-2-en-1-yl diphosphate reductase: ispH.
  2-Oxoglutarate <=> Succinyl-CoA. 2 Reduced ferredoxin + Succinyl-CoA + CO2 + 2 H+ <=> 2 Oxidized ferredoxin + 2-Oxoglutarate + CoA (R01197, EC 1.2.7.11, 1.2.7.3). Catalysed by 2-oxoglutarate/2-oxoacid ferredoxin oxidoreductase subunit alpha: M15_07140, M15_10190; 2-oxoglutarate/2-oxoacid ferredoxin oxidoreductase subunit beta: M15_07150, M15_10180; 2-oxoglutarate ferredoxin oxidoreductase subunit delta: M15_07130; 2-oxoglutarate ferredoxin oxidoreductase subunit gamma: M15_07160.
  2-Oxoglutarate <=> Succinyl-CoA. 2-Oxoglutarate + CoA + NAD+ <=> Succinyl-CoA + CO2 + NADH + H+ (R08549, EC 1.2.1.105). Catalysed by dihydrolipoyl dehydrogenase: lpdA_1, lpdA_2.
  L-Glutamate <=> 2-Oxoglutarate. 2 L-Glutamate + NADP+ <=> L-Glutamine + 2-Oxoglutarate + NADPH + H+ (R00114, EC 1.4.1.13). Catalysed by glutamate synthase (NADPH) small chain: gltA_1 (M15_10870), gltA_2 (M15_11030).
  L-Glutamate <=> L-Glutamyl 5-phosphate. ATP + L-Glutamate <=> ADP + L-Glutamyl 5-phosphate (R00239, EC 2.7.2.11). Catalysed by glutamate 5-kinase: proB (M15_12570).
  L-Glutamate <=> N-Acetyl-L-glutamate. Acetyl-CoA + L-Glutamate <=> CoA + N-Acetyl-L-glutamate (R00259, EC 2.3.1.1). Catalysed by glutamate N-acetyltransferase / amino-acid N-acetyltransferase: argJ (M15_11910).
  N-Acetyl-L-glutamate <=> N-Acetyl-L-glutamate 5-phosphate. ATP + N-Acetyl-L-glutamate <=> ADP + N-Acetyl-L-glutamate 5-phosphate (R02649, EC 2.7.2.8). Catalysed by acetylglutamate kinase: argB (M15_11900).
  Uroporphyrinogen I <=> Coproporphyrinogen I. Uroporphyrinogen I <=> Coproporphyrinogen I + 4 CO2 (R04972, EC 4.1.1.37). Catalysed by uroporphyrinogen decarboxylase: M15_04040.
  3-Phospho-D-glycerate <=> 3-Phospho-D-glyceroyl phosphate. ATP + 3-Phospho-D-glycerate <=> ADP + 3-Phospho-D-glyceroyl phosphate (R01512, EC 2.7.2.3). Catalysed by phosphoglycerate kinase: M15_06710.
  3-Phospho-D-glycerate <=> 3-Phosphonooxypyruvate. 3-Phospho-D-glycerate + NAD+ <=> 3-Phosphonooxypyruvate + NADH + H+ (R01513, EC 1.1.1.95). Catalysed by D-3-phosphoglycerate dehydrogenase / 2-oxoglutarate reductase: M15_13120, M15_16840.
  L-Serine <=> O-Phospho-L-serine. O-Phospho-L-serine + H2O <=> L-Serine + Orthophosphate (R00582, EC 3.1.3.3). Catalysed by phosphoserine phosphatase: cobC (M15_00110).
  O-Phospho-L-serine <=> 3-Phosphonooxypyruvate. O-Phospho-L-serine + 2-Oxoglutarate <=> 3-Phosphonooxypyruvate + L-Glutamate (R04173, EC 2.6.1.52). Catalysed by phosphoserine aminotransferase: serC (M15_11390).
  L-Homocysteine <=> L-Methionine. 5-Methyltetrahydrofolate + L-Homocysteine <=> Tetrahydrofolate + L-Methionine (R00946, EC 2.1.1.13). Catalysed by 5-methyltetrahydrofolate--homocysteine methyltransferase: M15_11500, M15_15940; methionine synthase / methylenetetrahydrofolate reductase (NADH): M15_19050.
  2-(2'-Methylthio)ethylmalic acid <=> 3-(2'-Methylthio)ethylmalic acid (R08620, EC 4.2.1.170). Catalysed by 3-isopropylmalate/(R)-2-methylmalate dehydratase large subunit: leuC, M15_16130.
  2-Oxo-5-methylthiopentanoic acid <=> Homomethionine. 2-Oxo-5-methylthiopentanoic acid + L-Amino acid <=> Homomethionine + 2-Oxo acid (R08622, EC 2.6.1.-). Catalysed by branched-chain amino acid aminotransferase: ilvE.
  D-Glycerate <=> 2-Phospho-D-glycerate. D-Glycerate + ATP <=> 2-Phospho-D-glycerate + ADP (R08572, EC 2.7.1.165). Catalysed by glycerate 2-kinase: M15_21330.
  2-Phospho-D-glycerate <=> Phosphoenolpyruvate. 2-Phospho-D-glycerate <=> Phosphoenolpyruvate + H2O (R00658, EC 4.2.1.11). Catalysed by enolase 1/2/3: eno (M15_21350).
  2-Phospho-D-glycerate <=> 3-Phospho-D-glycerate (R01518, EC 5.4.2.12). Catalysed by 2,3-bisphosphoglycerate-independent phosphoglycerate mutase: M15_13230.
  Ammonia <=> L-Glutamine. L-Glutamine + H2O <=> L-Glutamate + Ammonia (R00256, EC 3.5.1.2, 6.3.5.5). Catalysed by carbamoyl-phosphate synthase large subunit: carB; carbamoyl-phosphate synthase small subunit: carA; phosphoribosylformylglycinamidine synthase subunit PurQ / glutaminase: purQ (M15_15860).
  L-Proline <=> (S)-1-Pyrroline-5-carboxylate. L-Proline + NAD+ <=> (S)-1-Pyrroline-5-carboxylate + NADH + H+ (R01248, EC 1.5.1.2). Catalysed by pyrroline-5-carboxylate reductase: proC (M15_08730).
  L-Proline <=> (S)-1-Pyrroline-5-carboxylate. L-Proline + NADP+ <=> (S)-1-Pyrroline-5-carboxylate + NADPH + H+ (R01251, EC 1.5.1.2). Catalysed by pyrroline-5-carboxylate reductase: proC.
  ATP + Glycerol <=> ADP + sn-Glycerol 3-phosphate (R00847, EC 2.7.1.30). Catalysed by glycerol kinase: glpK_1 (M15_18440), glpK_2 (M15_22340).
  Links Glycerol and Glycerone. Glycerol + NAD+ <=> Glycerone + NADH + H+ (R01034, EC 1.1.1.6). Catalysed by glycerol dehydrogenase: M15_02180.
  ADP <=> ATP. ATP + H2O <=> ADP + Orthophosphate (R00086, EC 3.6.1.15). Catalysed by nucleoside-triphosphatase: M15_13260.
  Phosphatidate <=> CDP-diacylglycerol. CTP + Phosphatidate <=> Diphosphate + CDP-diacylglycerol (R01799, EC 2.7.7.41). Catalysed by phosphatidate cytidylyltransferase: M15_07400.
  Phosphatidate <=> 1-Acyl-sn-glycerol 3-phosphate. Phosphatidate + CoA <=> 1-Acyl-sn-glycerol 3-phosphate + Acyl-CoA (R02241, EC 2.3.1.51). Catalysed by 1-acyl-sn-glycerol-3-phosphate acyltransferase: M15_12010.
  L-Glutamate 5-semialdehyde <=> L-Glutamyl 5-phosphate. L-Glutamate 5-semialdehyde + Orthophosphate + NADP+ <=> L-Glutamyl 5-phosphate + NADPH + H+ (R03313, EC 1.2.1.41). Catalysed by glutamate-5-semialdehyde dehydrogenase: M15_12560.
  N-Acetyl-L-glutamate 5-semialdehyde <=> N-Acetyl-L-glutamate 5-phosphate. N-Acetyl-L-glutamate 5-semialdehyde + Orthophosphate + NADP+ <=> N-Acetyl-L-glutamate 5-phosphate + NADPH + H+ (R03443, EC 1.2.1.38). Catalysed by N-acetyl-gamma-glutamyl-phosphate reductase: argC (M15_11920).
  L-Ornithine <=> Putrescine. L-Ornithine <=> Putrescine + CO2 (R00670, EC 4.1.1.17). Catalysed by ornithine decarboxylase: M15_19720.
  S-Adenosylmethioninamine + Putrescine <=> Spermidine. S-Adenosylmethioninamine + Putrescine <=> 5'-Methylthioadenosine + Spermidine (R01920, EC 2.5.1.16). Catalysed by spermidine synthase: speE (M15_21660).
  sn-Glycerol 3-phosphate <=> Glycerone phosphate. sn-Glycerol 3-phosphate + FAD <=> Glycerone phosphate + FADH2 (R00848, EC 1.1.5.3). Catalysed by glycerol-3-phosphate dehydrogenase: M15_17580.
  sn-Glycerol 3-phosphate <=> 1-Acyl-sn-glycerol 3-phosphate. Acyl phosphate + sn-Glycerol 3-phosphate <=> 1-Acyl-sn-glycerol 3-phosphate + Orthophosphate (R12241, EC 2.3.1.275). Catalysed by acyl phosphate:glycerol-3-phosphate acyltransferase: plsY (M15_06160).
  D-Ribulose 5-phosphate <=> D-Xylulose 5-phosphate (R01529, EC 5.1.3.1). Catalysed by ribulose-phosphate 3-epimerase: rpe_1 (M15_02370), rpe_2 (M15_06480), rpe_3 (M15_08580).
  D-Fructose 6-phosphate <=> D-Fructose 1,6-bisphosphate. ATP + D-Fructose 6-phosphate <=> ADP + D-Fructose 1,6-bisphosphate (R00756, EC 2.7.1.11). Catalysed by ATP-dependent phosphofructokinase / diphosphate-dependent phosphofructokinase: pfp (M15_08220), M15_20790.
  D-Fructose 1,6-bisphosphate <=> Glycerone phosphate + D-Glyceraldehyde 3-phosphate (R01068, EC 4.1.2.13). Catalysed by fructose-bisphosphate aldolase, class II: M15_10760, M15_10930, M15_11530, M15_21870.
  D-Glyceraldehyde 3-phosphate <=> Glycerone phosphate (R01015, EC 5.3.1.1). Catalysed by triosephosphate isomerase (TIM): tpiA (M15_07860).
  D-Glyceraldehyde 3-phosphate <=> 3-Phospho-D-glyceroyl phosphate. D-Glyceraldehyde 3-phosphate + Orthophosphate + NAD+ <=> 3-Phospho-D-glyceroyl phosphate + NADH + H+ (R01061, EC 1.2.1.12). Catalysed by glyceraldehyde 3-phosphate dehydrogenase (phosphorylating): gap (M15_07870).
  D-Glyceraldehyde 3-phosphate + D-Fructose 6-phosphate <=> D-Erythrose 4-phosphate + D-Xylulose 5-phosphate. D-Fructose 6-phosphate + D-Glyceraldehyde 3-phosphate <=> D-Erythrose 4-phosphate + D-Xylulose 5-phosphate (R01067, EC 2.2.1.1). Catalysed by transketolase: M15_13170, M15_13180, M15_18450, M15_18460, tkt (M15_21720).
  D-Glyceraldehyde 3-phosphate + Sedoheptulose 7-phosphate <=> D-Xylulose 5-phosphate + D-Ribose 5-phosphate. Sedoheptulose 7-phosphate + D-Glyceraldehyde 3-phosphate <=> D-Ribose 5-phosphate + D-Xylulose 5-phosphate (R01641, EC 2.2.1.1). Catalysed by transketolase: M15_13170, M15_13180, M15_18450, M15_18460, tkt.
  D-Ribose 5-phosphate <=> 5-Phospho-alpha-D-ribose 1-diphosphate. ATP + D-Ribose 5-phosphate <=> AMP + 5-Phospho-alpha-D-ribose 1-diphosphate (R01049, EC 2.7.6.1). Catalysed by ribose-phosphate pyrophosphokinase: M15_21250.
  D-Ribose 5-phosphate <=> D-Ribulose 5-phosphate (R01056, EC 5.3.1.6). Catalysed by ribose 5-phosphate isomerase B: rpiB_1 (M15_00370), rpiB_2 (M15_02280), rpiB_3 (M15_11720).
  D-Glyceraldehyde 3-phosphate + Sedoheptulose 7-phosphate <=> D-Erythrose 4-phosphate + D-Fructose 6-phosphate. Sedoheptulose 7-phosphate + D-Glyceraldehyde 3-phosphate <=> D-Erythrose 4-phosphate + D-Fructose 6-phosphate (R08575, EC 2.2.1.2). Catalysed by transaldolase: fsa (M15_20740).
  D-Fructose 6-phosphate <=> D-Fructose 1,6-bisphosphate. Diphosphate + D-Fructose 6-phosphate <=> Orthophosphate + D-Fructose 1,6-bisphosphate (R00764, EC 2.7.1.90). Catalysed by ATP-dependent phosphofructokinase / diphosphate-dependent phosphofructokinase: pfp, M15_20790.
  D-Fructose 6-phosphate <=> D-Fructose 1,6-bisphosphate. ADP + D-Fructose 6-phosphate <=> AMP + D-Fructose 1,6-bisphosphate (R05805, EC 2.7.1.146). Catalysed by ADP-dependent phosphofructokinase/glucokinase: M15_21860.
  2-Oxoadipate <=> Glutaryl-CoA. 2-Oxoadipate + CoA + NAD+ <=> Glutaryl-CoA + CO2 + NADH + H+ (R01933, EC 1.2.1.-). Catalysed by dihydrolipoyl dehydrogenase: lpdA_1, lpdA_2.
  Indole <=> L-Tryptophan. L-Serine + Indole <=> L-Tryptophan + H2O (R00674, EC 4.2.1.20). Catalysed by tryptophan synthase alpha chain: trpA; tryptophan synthase beta chain: trpB; tryptophan synthase beta chain: M15_09650.
  S-Adenosyl-L-methionine <=> S-Adenosylmethioninamine. S-Adenosyl-L-methionine + H+ <=> S-Adenosylmethioninamine + CO2 (R00178, EC 4.1.1.50). Catalysed by S-adenosylmethionine decarboxylase: speD_1 (M15_14850), speD_2 (M15_21650).
  Prephenate <=> 3-(4-Hydroxyphenyl)pyruvate. Prephenate + NAD+ <=> 3-(4-Hydroxyphenyl)pyruvate + CO2 + NADH + H+ (R01728, EC 1.3.1.12). Catalysed by prephenate dehydrogenase: M15_14800.
  Isocitrate <=> 2-Oxoglutarate. Isocitrate + NAD+ <=> 2-Oxoglutarate + CO2 + NADH + H+ (R00709, EC 1.1.1.41). Catalysed by isocitrate dehydrogenase (NAD+): M15_19730.
  (S)-Malate <=> Fumarate. (S)-Malate <=> Fumarate + H2O (R01082, EC 4.2.1.2). Catalysed by fumarate hydratase subunit alpha: M15_03310; fumarate hydratase subunit beta: M15_03320.
  D-Glucose 1-phosphate <=> alpha-D-Glucose 6-phosphate (R00959, EC 5.4.2.2). Catalysed by phosphomannomutase / phosphoglucomutase: M15_11550, glmM.
  alpha-D-Glucose 6-phosphate <=> beta-D-Glucose 6-phosphate (R02739, EC 5.3.1.9). Catalysed by glucose-6-phosphate isomerase: M15_09740; glucose-6-phosphate isomerase, archaeal: pgiA (M15_13850).
  beta-D-Glucose 6-phosphate <=> D-Glucono-1,5-lactone 6-phosphate. beta-D-Glucose 6-phosphate + NADP+ <=> D-Glucono-1,5-lactone 6-phosphate + NADPH + H+ (R02736, EC 1.1.1.363, 1.1.1.49). Catalysed by glucose-6-phosphate 1-dehydrogenase: zwf (M15_02100).
  6-Phospho-D-gluconate <=> D-Ribulose 5-phosphate. 6-Phospho-D-gluconate + NADP+ <=> D-Ribulose 5-phosphate + CO2 + NADPH + H+ (R01528, EC 1.1.1.44). Catalysed by 6-phosphogluconate dehydrogenase: gndA (M15_16740).
  6-Phospho-D-gluconate <=> D-Ribulose 5-phosphate. 6-Phospho-D-gluconate + NAD+ <=> D-Ribulose 5-phosphate + CO2 + NADH + H+ (R10221, EC 1.1.1.343). Catalysed by 6-phosphogluconate dehydrogenase: gndA.
  beta-D-Glucose 6-phosphate <=> D-Glucono-1,5-lactone 6-phosphate. beta-D-Glucose 6-phosphate + NAD+ <=> D-Glucono-1,5-lactone 6-phosphate + NADH + H+ (R10907, EC 1.1.1.363). Catalysed by glucose-6-phosphate 1-dehydrogenase: zwf.
  alpha-D-Glucose 6-phosphate <=> beta-D-Fructose 6-phosphate (R02740, EC 5.3.1.9). Catalysed by glucose-6-phosphate isomerase: M15_09740; glucose-6-phosphate isomerase, archaeal: pgiA.
  alpha-D-Glucose 6-phosphate <=> D-Fructose 6-phosphate (R13199, EC 5.3.1.9). Catalysed by glucose-6-phosphate isomerase: M15_09740; glucose-6-phosphate isomerase, archaeal: pgiA.
  D-Glucose 1-phosphate <=> D-Glucose 6-phosphate (R08639, EC 5.4.2.2). Catalysed by phosphomannomutase / phosphoglucomutase: M15_11550, glmM.
  D-Glucose 6-phosphate <=> D-Glucose. ATP + D-Glucose <=> ADP + D-Glucose 6-phosphate (R00299, EC 2.7.1.2). Catalysed by glucokinase: M15_16360, glcK (M15_20490).
  D-Gluconic acid <=> 6-Phospho-D-gluconate. ATP + D-Gluconic acid <=> ADP + 6-Phospho-D-gluconate (R01737, EC 2.7.1.12). Catalysed by gluconokinase: gntK (M15_16620).
  D-Glucose 6-phosphate <=> D-Fructose 6-phosphate (R00771, EC 5.3.1.9). Catalysed by glucose-6-phosphate isomerase: M15_09740; glucose-6-phosphate isomerase, archaeal: pgiA.
  1D-myo-Inositol 3-phosphate <=> myo-Inositol. 1D-myo-Inositol 3-phosphate + H2O <=> myo-Inositol + Orthophosphate (R01187, EC 3.1.3.25). Catalysed by myo-inositol-1(or 4)-monophosphatase: M15_11320, M15_20800.
  myo-Inositol <=> 2,4,6/3,5-Pentahydroxycyclohexanone. myo-Inositol + NAD+ <=> 2,4,6/3,5-Pentahydroxycyclohexanone + NADH + H+ (R01183, EC 1.1.1.18). Catalysed by myo-inositol 2-dehydrogenase / D-chiro-inositol 1-dehydrogenase: iolG_1 (M15_13880), iolG_2 (M15_16660).
  Starch <=> D-Glucose 1-phosphate. Starch + Orthophosphate <=> Amylose + D-Glucose 1-phosphate (R02111, EC 2.4.1.1). Catalysed by glycogen phosphorylase: glgP (M15_11120); 4-alpha-glucanotransferase: malQ (M15_14940).
  L-Threonine <=> Glycine. L-Threonine <=> Glycine + Acetaldehyde (R00751, EC 4.1.2.48). Catalysed by threonine aldolase: ltaE_1 (M15_04070), ltaE_2 (M15_16410).
  Aminofructose 6-phosphate <=> Iminoerythrose 4-phosphate. Aminofructose 6-phosphate + D-Ribose 5-phosphate <=> Iminoerythrose 4-phosphate + Sedoheptulose 7-phosphate (R06590, EC 2.2.1.1). Catalysed by transketolase: M15_13170, M15_13180, M15_18450, M15_18460, tkt.
  AMP <=> ADP. ATP + AMP <=> 2 ADP (R00127, EC 2.7.4.3). Catalysed by adenylate kinase: M15_15420.
  IMP <=> 1-(5'-Phosphoribosyl)-5-formamido-4-imidazolecarboxamide. IMP + H2O <=> 1-(5'-Phosphoribosyl)-5-formamido-4-imidazolecarboxamide (R01127, EC 3.5.4.10). Catalysed by phosphoribosylaminoimidazolecarboxamide formyltransferase / IMP cyclohydrolase: purH (M15_06740).
  IMP <=> Xanthosine 5'-phosphate. IMP + NAD+ + H2O <=> Xanthosine 5'-phosphate + NADH + H+ (R01130, EC 1.1.1.205). Catalysed by IMP dehydrogenase: M15_08040.
  Xanthosine 5'-phosphate <=> Xanthine. Xanthosine 5'-phosphate + Diphosphate <=> Xanthine + 5-Phospho-alpha-D-ribose 1-diphosphate (R02142, EC 2.4.2.8). Catalysed by hypoxanthine phosphoribosyltransferase: hpt_1 (M15_09090), hpt_2 (M15_17690).
  Xanthosine 5'-phosphate <=> Xanthosine. Xanthosine 5'-phosphate + H2O <=> Xanthosine + Orthophosphate (R02719, EC 3.1.3.5). Catalysed by 5'-nucleotidase: M15_08230, M15_18150; 5'/3'-nucleotidase: surE (M15_14740).
  Xanthosine <=> Xanthine. Xanthosine + Orthophosphate <=> Xanthine + alpha-D-Ribose 1-phosphate (R02297, EC 2.4.2.1). Catalysed by purine-nucleoside phosphorylase: M15_07200, M15_09860.
  L-Asparagine <=> L-Aspartate. L-Asparagine + H2O <=> L-Aspartate + Ammonia (R00485, EC 3.5.1.1). Catalysed by L-asparaginase / beta-aspartyl-peptidase: M15_11840.
  L-Asparagine <=> L-Aspartate. ATP + L-Aspartate + L-Glutamine + H2O <=> AMP + Diphosphate + L-Asparagine + L-Glutamate (R00578, EC 6.3.5.4). Catalysed by asparagine synthase (glutamine-hydrolysing): M15_20170.
  N-Acetylornithine <=> L-Ornithine. N-Acetylornithine + H2O <=> Acetate + L-Ornithine (R00669, EC 3.5.1.16). Catalysed by acetylornithine deacetylase: M15_02660.
  Ethanol <=> Acetaldehyde. Ethanol + NAD+ <=> Acetaldehyde + NADH + H+ (R00754, EC 1.1.1.1). Catalysed by alcohol dehydrogenase, propanol-preferring: M15_00520, M15_13050.
  5-Phosphoribosylamine <=> 5-Phospho-alpha-D-ribose 1-diphosphate. 5-Phosphoribosylamine + Diphosphate + L-Glutamate <=> L-Glutamine + 5-Phospho-alpha-D-ribose 1-diphosphate + H2O (R01072, EC 2.4.2.14). Catalysed by amidophosphoribosyltransferase: purF (M15_15840).
  L-Leucine <=> 4-Methyl-2-oxopentanoate. L-Leucine + 2-Oxoglutarate <=> 4-Methyl-2-oxopentanoate + L-Glutamate (R01090, EC 2.6.1.42). Catalysed by branched-chain amino acid aminotransferase: ilvE.
  alpha-D-Glucose <=> beta-D-Glucose (R01602, EC 5.1.3.3). Catalysed by aldose 1-epimerase: M15_11360.
  beta-D-Glucose <=> beta-D-Glucose 6-phosphate. ATP + beta-D-Glucose <=> ADP + beta-D-Glucose 6-phosphate (R01600, EC 2.7.1.2). Catalysed by glucokinase: M15_16360, glcK.
  beta-D-Glucose <=> beta-D-Glucose 6-phosphate. beta-D-Glucose + ADP <=> beta-D-Glucose 6-phosphate + AMP (R09086, EC 2.7.1.147). Catalysed by ADP-dependent phosphofructokinase/glucokinase: M15_21860.
  Apo-[acyl-carrier protein] <=> Acyl-carrier protein. CoA + Apo-[acyl-carrier protein] <=> Adenosine 3',5'-bisphosphate + Acyl-carrier protein (R01625, EC 2.7.8.7). Catalysed by holo-[acyl-carrier protein] synthase: acpS (M15_08120).
  alpha-D-Glucose <=> alpha-D-Glucose 6-phosphate. ATP + alpha-D-Glucose <=> ADP + alpha-D-Glucose 6-phosphate (R01786, EC 2.7.1.2). Catalysed by glucokinase: M15_16360, glcK.
  N-Acetylornithine <=> N-Acetyl-L-glutamate 5-semialdehyde. N-Acetylornithine + 2-Oxoglutarate <=> N-Acetyl-L-glutamate 5-semialdehyde + L-Glutamate (R02283, EC 2.6.1.11). Catalysed by acetylornithine/N-succinyldiaminopimelate aminotransferase: M15_11890.
  Prunasin <=> Mandelonitrile. Prunasin + H2O <=> Mandelonitrile + D-Glucose (R02558, EC 3.2.1.21). Catalysed by beta-glucosidase: M15_01900, M15_03780, M15_21170.
  Prunasin <=> Amygdalin. Prunasin + D-Glucose <=> Amygdalin + H2O (R02985, EC 3.2.1.21). Catalysed by beta-glucosidase: M15_01900, M15_03780, M15_21170.
  5-Phosphoribosylamine <=> 5'-Phosphoribosylglycinamide. ATP + 5-Phosphoribosylamine + Glycine <=> ADP + Orthophosphate + 5'-Phosphoribosylglycinamide (R04144, EC 6.3.4.13). Catalysed by phosphoribosylamine---glycine ligase: purD (M15_10070).
  5'-Phosphoribosylglycinamide <=> 5'-Phosphoribosyl-N-formylglycinamide. 10-Formyltetrahydrofolate + 5'-Phosphoribosylglycinamide <=> Tetrahydrofolate + 5'-Phosphoribosyl-N-formylglycinamide (R04325, EC 2.1.2.2). Catalysed by phosphoribosylglycinamide formyltransferase 1: purN (M15_10080).
  5'-Phosphoribosyl-N-formylglycinamide <=> 2-(Formamido)-N1-(5'-phosphoribosyl)acetamidine. ATP + 5'-Phosphoribosyl-N-formylglycinamide + L-Glutamine + H2O <=> ADP + Orthophosphate + 2-(Formamido)-N1-(5'-phosphoribosyl)acetamidine + L-Glutamate (R04463, EC 6.3.5.3). Catalysed by phosphoribosylformylglycinamidine synthase subunit PurS: purS (M15_15870); phosphoribosylformylglycinamidine synthase subunit PurQ / glutaminase: purQ; phosphoribosylformylglycinamidine synthase subunit PurL: purL (M15_15850).
  2-(Formamido)-N1-(5'-phosphoribosyl)acetamidine <=> Aminoimidazole ribotide. ATP + 2-(Formamido)-N1-(5'-phosphoribosyl)acetamidine <=> ADP + Orthophosphate + Aminoimidazole ribotide (R04208, EC 6.3.3.1). Catalysed by phosphoribosylformylglycinamidine cyclo-ligase: purM (M15_10090).
  Aminoimidazole ribotide <=> 5-Carboxyamino-1-(5-phospho-D-ribosyl)imidazole. ATP + Aminoimidazole ribotide + HCO3- <=> ADP + Orthophosphate + 5-Carboxyamino-1-(5-phospho-D-ribosyl)imidazole (R07404, EC 6.3.4.18). Catalysed by 5-(carboxyamino)imidazole ribonucleotide synthase: purK (M15_18080).
  5-Carboxyamino-1-(5-phospho-D-ribosyl)imidazole <=> 1-(5-Phospho-D-ribosyl)-5-amino-4-imidazolecarboxylate (R07405, EC 5.4.99.18). Catalysed by 5-(carboxyamino)imidazole ribonucleotide mutase: purE (M15_09730).
  1-(5-Phospho-D-ribosyl)-5-amino-4-imidazolecarboxylate <=> 1-(5'-Phosphoribosyl)-5-amino-4-(N-succinocarboxamide)-imidazole. ATP + 1-(5-Phospho-D-ribosyl)-5-amino-4-imidazolecarboxylate + L-Aspartate <=> ADP + Orthophosphate + 1-(5'-Phosphoribosyl)-5-amino-4-(N-succinocarboxamide)-imidazole (R04591, EC 6.3.2.6). Catalysed by phosphoribosylaminoimidazole-succinocarboxamide synthase: purC (M15_21700).
  1-(5'-Phosphoribosyl)-5-amino-4-(N-succinocarboxamide)-imidazole <=> 1-(5'-Phosphoribosyl)-5-amino-4-imidazolecarboxamide. 1-(5'-Phosphoribosyl)-5-amino-4-(N-succinocarboxamide)-imidazole <=> Fumarate + 1-(5'-Phosphoribosyl)-5-amino-4-imidazolecarboxamide (R04559, EC 4.3.2.2). Catalysed by adenylosuccinate lyase: purB (M15_10100).
  1-(5'-Phosphoribosyl)-5-amino-4-imidazolecarboxamide <=> 1-(5'-Phosphoribosyl)-5-formamido-4-imidazolecarboxamide. 10-Formyltetrahydrofolate + 1-(5'-Phosphoribosyl)-5-amino-4-imidazolecarboxamide <=> Tetrahydrofolate + 1-(5'-Phosphoribosyl)-5-formamido-4-imidazolecarboxamide (R04560, EC 2.1.2.3). Catalysed by phosphoribosylaminoimidazolecarboxamide formyltransferase / IMP cyclohydrolase: purH.
  alpha-D-Glucose <=> alpha-D-Glucose 6-phosphate. alpha-D-Glucose + ADP <=> alpha-D-Glucose 6-phosphate + AMP (R09085, EC 2.7.1.147). Catalysed by ADP-dependent phosphofructokinase/glucokinase: M15_21860.
  UDP-glucose <=> D-Glucose 1-phosphate. UTP + D-Glucose 1-phosphate <=> Diphosphate + UDP-glucose (R00289, EC 2.7.7.9). Catalysed by UTP--glucose-1-phosphate uridylyltransferase: galU (M15_03010).
  D-Fructose <=> D-Fructose 6-phosphate. ATP + D-Fructose <=> ADP + D-Fructose 6-phosphate (R00760, EC 2.7.1.4). Catalysed by fructokinase: M15_02940, M15_04350.
  Sucrose 6'-phosphate <=> Sucrose. Sucrose 6'-phosphate + H2O <=> Sucrose + Orthophosphate (R00805, EC 3.1.3.24). Catalysed by sucrose-6-phosphatase: M15_20420.
  Sucrose <=> D-Fructose. Sucrose + H2O <=> D-Fructose + D-Glucose (R00801, EC 3.2.1.26). Catalysed by beta-fructofuranosidase: M15_20410.
  (S)-3-Methyl-2-oxopentanoic acid + Enzyme N6-(lipoyl)lysine <=> [Dihydrolipoyllysine-residue (2-methylpropanoyl)transferase] S-(2-methylbutanoyl)dihydrolipoyllysine + CO2 (R04225, EC 1.2.4.4). Catalysed by 2-oxoisovalerate dehydrogenase E1 component: M15_02830.
  Enzyme N6-(dihydrolipoyl)lysine + NAD+ <=> Enzyme N6-(lipoyl)lysine + NADH + H+ (R07618, EC 1.8.1.4). Catalysed by dihydrolipoyl dehydrogenase: lpdA_1, lpdA_2.

Other genes on the map:
  ppdK (M15_09430): (GenBank) pyruvate, phosphate dikinase [K01006; EC 2.7.9.1]
  plsX (M15_08500): (GenBank) phosphate acyltransferase PlsX [K03621; EC 2.3.1.274]

The pathway described above: Biosynthesis of secondary metabolites - Atrimonas thermophila
KEGG pathway atho01110

Modules complete in this genome:
  Lysine biosynthesis, DAP aminotransferase pathway, aspartate => lysine (M00527)
  Valine/isoleucine biosynthesis, pyruvate => valine / 2-oxobutanoate => isoleucine (M00019)
  Cysteine biosynthesis, serine => cysteine (M00021)
  Shikimate pathway, phosphoenolpyruvate + erythrose-4P => chorismate (M00022)
  Histidine biosynthesis, PRPP => histidine (M00026)
  Threonine biosynthesis, aspartate => homoserine => threonine (M00018)
  Leucine biosynthesis, 2-oxoisovalerate => 2-oxoisocaproate (M00432)
  dTDP-L-Rha biosynthesis, Glc-1P => dTDP-L-Rha (M00793)
